iYL1228 strain model KP12773: Inositol Metabolism
Organism: Klebsiella pneumoniae strain KP12773
6 reactions and 7 genes.

- Myo-Inositol + NAD+ -> 2-Inosose + H+ + NADH in the cytosol. Inositol 2-dehydrogenase (EC 1.1.1.18), encoded by KPN_00507 or KPN_04675.
- 2-Inosose -> D-2,3-Diketo 4-deoxy-epi-inositol + H2O in the cytosol. 2-Inosose dehydratase (EC 4.2.1.44), encoded by KPN_04677.
- D-2,3-Diketo 4-deoxy-epi-inositol + H2O -> 2-Deoxy-5-keto-D-gluconic acid + H+ in the cytosol. D-2,3-Diketo 4-deoxy-epi-inositol dehydratase (EC 3.7.1), encoded by KPN_04671 and KPN_04674.
- ATP C10H12N5O13P3 + 2-Deoxy-5-keto-D-gluconic acid -> ADP C10H12N5O10P2 + 2-Deoxy-5-keto-D-gluconic acid 6-phosphate + H+ in the cytosol. 2-Deoxy-5-Keto-D-gluconate kinase (EC 2.7.1.92), encoded by KPN_04673.
- 2-Deoxy-5-keto-D-gluconic acid 6-phosphate -> Dihydroxyacetone phosphate + Malonate semialdehyde in the cytosol. 2-Deoxy-5-keto-D-gluconate 6-phosphate aldolase (EC 4.1.2.29), no gene assigned.
- CoA + Malonate semialdehyde + NAD+ -> Acetyl-CoA + CO2 + NADH in the cytosol. Methylmalonate-semialdehyde dehydrogenase (malonic semialdehyde) (EC 1.2.1, 1.2.1.18, 1.2.1.27), encoded by KPN_04670.